Organism: Homo sapiens
Category: Metabolic

## Description
A triglyceride (TG, triacylglycerol, TAG, or triacylglyceride) is an ester derived from glycerol and three fatty acids. Triglycerides are the main constituents of body fat in humans and other animals, as well as vegetable fat. They are also present in the blood to enable the bidirectional transference of adipose fat and blood glucose from the liver, and are a major component of human skin oils. (Wikipedia) De novo biosynthesis of triglycerides is also known as the phosphatidic acid pathway, and it is mainly associated with the liver and adipose tissue. All membrane-localized enzymes are coloured dark green in the image. First, dihydroxyacetone phosphate (or glycerone phosphate) from glycolysis is used by the cytosolic enzyme glycerol-3-phosphate dehydrogenase [NAD(+)] to synthesize sn-glycerol 3-phosphate. Second, the mitochondrial outer membrane enzyme glycerol-3-phosphate acyltransferase esterifies an acyl-group to the sn-1 position of sn-glycerol 3-phosphate to form 1-acyl-sn-glycerol 3-phosphate (lysophosphatidic acid or LPA). The next three steps are localized to the endoplasmic reticulum membrane. The enzyme 1-acyl-sn-glycerol-3-phosphate acyltransferase converts LPA into phosphatidic acid (1,2-diacyl-sn-glycerol 3-phosphate) by esterifying an acyl-group to the sn-2 position of the glycerol backbone. Next, magnesium-dependent phosphatidate phosphatase catalyzes the conversion of phosphatidic acid into diacylglycerol. Last, the enzyme diacylglycerol O-acyltransferase synthesizes triacylglycerol from diacylglycerol and a fatty acyl-CoA.

## Reactions and transport
1. NADH + Dihydroxyacetone phosphate + Hydrogen Ion => NAD + Glycerol 3-phosphate; catalyst: Glycerol-3-phosphate dehydrogenase [NAD(+)], cytoplasmic (GPD1)
2. Anteisoheneicosanoyl-CoA + Glycerol 3-phosphate => Coenzyme A + LPA(a-21:0/0:0); catalyst: Glycerol-3-phosphate acyltransferase 1, mitochondrial (GPAM)
3. LPA(a-21:0/0:0) + Decanoyl-CoA => Coenzyme A + PA(a-21:0/10:0); catalyst: 1-acyl-sn-glycerol-3-phosphate acyltransferase alpha (AGPAT1)
4. Water + PA(a-21:0/10:0) => DG(a-21:0/10:0/0:0) + Phosphate; catalyst: Phosphatidate phosphatase LPIN1 (LPIN1)
5. Anteisopentadecanoyl-CoA + DG(a-21:0/10:0/0:0) => Coenzyme A + TG(a-21:0/10:0/a-15:0); catalyst: Diacylglycerol O-acyltransferase 1 (DGAT1)

## Linked pathways
Glycolysis via Dihydroxyacetone phosphate

## Proteins
Glycerol-3-phosphate acyltransferase 1, mitochondrial (GPAM, Q9HCL2); Glycerol-3-phosphate dehydrogenase [NAD(+)], cytoplasmic (GPD1, P21695); 1-acyl-sn-glycerol-3-phosphate acyltransferase alpha (AGPAT1, Q99943); Diacylglycerol O-acyltransferase 1 (DGAT1, O75907); Phosphatidate phosphatase LPIN1 (LPIN1, Q14693)

## Metabolites
Anteisoheneicosanoyl-CoA; Anteisopentadecanoyl-CoA; Coenzyme A; DG(a-21:0/10:0/0:0); Decanoyl-CoA; Dihydroxyacetone phosphate; Glycerol 3-phosphate; Hydrogen Ion; LPA(a-21:0/0:0); NAD; NADH; PA(a-21:0/10:0); Phosphate; TG(a-21:0/10:0/a-15:0); Water

## References
PMID 18238778, PMID 21873652, PMID 16214399, PMID 8944226, PMID 24549054, PMID 7772607, PMID 14702039, PMID 17974005

Pathway: De Novo Triacylglycerol Biosynthesis TG(a-21:0/10:0/a-15:0) (SMP0037879, PW038782)